A KEGG organism pathway
Organism: Rickettsia rickettsii Arizona (Prokaryotes > Bacteria > Alphaproteobacteria > Rickettsia)
Derived from the reference map by orthology, which does not show that the pathway is active here.

## Reactions
- L-Tyrosine <=> 3-(4-Hydroxyphenyl)pyruvate. L-Tyrosine + 2-Oxoglutarate <=> 3-(4-Hydroxyphenyl)pyruvate + L-Glutamate (R00734, EC 2.6.1.1). Catalysed by aspartate aminotransferase: RPO_00695.
- Succinate semialdehyde => Succinate. Succinate semialdehyde + NAD+ + H2O <=> Succinate + NADH + H+ (R00713, EC 1.2.1.16). Catalysed by succinate-semialdehyde dehydrogenase / glutarate-semialdehyde dehydrogenase: RPO_03505.
- Succinate semialdehyde => Succinate. Succinate semialdehyde + NADP+ + H2O <=> Succinate + NADPH + H+ (R00714, EC 1.2.1.16, 1.2.1.79). Catalysed by succinate-semialdehyde dehydrogenase / glutarate-semialdehyde dehydrogenase: RPO_03505.

This pathway is Tyrosine metabolism - Rickettsia rickettsii Arizona.
KEGG pathway rra00350
Class: Metabolism > Amino acid metabolism
